A KEGG organism pathway
Organism: Neorhizobium galegae bv. orientalis HAMBI 540 (Prokaryotes > Bacteria > Alphaproteobacteria > Neorhizobium) (part 9 of 9)
Projected from a reference pathway through KEGG orthologs, so not all of it need apply to this organism.

Further reactions
- Imidazole-4-acetaldehyde <=> Imidazole-4-acetate. Imidazole-4-acetaldehyde + NAD+ + H2O <=> Imidazole-4-acetate + NADH + H+ (R04065, EC 1.2.1.3). Catalysed by aldehyde dehydrogenase (NAD+): RG540_CH19430, RG540_CH28640, RG540_PA08390.
- N-Methylhistamine <=> Methylimidazole acetaldehyde. N-Methylhistamine + H2O + Oxygen <=> Methylimidazole acetaldehyde + Ammonia + Hydrogen peroxide (R04674, EC 1.4.3.4). Catalysed by monoamine oxidase: RG540_PA03170.
- Mannitol <=> D-Mannitol 1-phosphate. D-Mannitol 1-phosphate + H2O <=> Mannitol + Orthophosphate (R02167, EC 3.1.3.22). Catalysed by mannitol-1-/sugar-/sorbitol-6-phosphatase: RG540_CH20640.
- (S)-Lactaldehyde <=> Methylglyoxal. (S)-Lactaldehyde + NAD+ <=> Methylglyoxal + NADH + H+ (R10715, EC 1.1.1.6). Catalysed by glycerol dehydrogenase: RG540_PA02090.
- Nicotinamide-beta-riboside <=> Nicotinamide. Nicotinamide-beta-riboside + Orthophosphate <=> Nicotinamide + alpha-D-Ribose 1-phosphate (R02294, EC 2.4.2.1). Catalysed by purine-nucleoside phosphorylase: RG540_CH43720.
- Nicotinamide-beta-riboside <=> Nicotinamide D-ribonucleotide. Nicotinamide D-ribonucleotide + H2O <=> Nicotinamide-beta-riboside + Orthophosphate (R02323, EC 3.1.3.5). Catalysed by 5'/3'-nucleotidase: RG540_CH14940; 5'-nucleotidase / UDP-sugar diphosphatase: RG540_CH30720.
- Nicotinamide D-ribonucleotide <=> NAD+. NAD+ + H2O <=> AMP + Nicotinamide D-ribonucleotide (R00103, EC 3.6.1.22, 3.6.1.9). Catalysed by NAD+ diphosphatase: RG540_CH42810; nucleoside triphosphate diphosphatase: RG540_CH16210.
- Nicotinamide D-ribonucleotide <=> NAD+. ATP + Nicotinamide D-ribonucleotide <=> Diphosphate + NAD+ (R00137, EC 2.7.7.18). Catalysed by nicotinate-nucleotide adenylyltransferase: RG540_CH39920.
- Nicotinamide D-ribonucleotide <=> Nicotinate D-ribonucleotide. Nicotinamide D-ribonucleotide + H2O <=> Nicotinate D-ribonucleotide + Ammonia (R02322, EC 3.5.1.42). Catalysed by nicotinamide-nucleotide amidase: RG540_CH16080.
- L-Rhamnose <=> L-Rhamnulose (R02437, EC 5.3.1.14). Catalysed by L-rhamnose isomerase / sugar isomerase: RG540_CH35020.
- Deoxycytidine <=> Deoxyuridine. Deoxycytidine + H2O <=> Deoxyuridine + Ammonia (R02485, EC 3.5.4.5). Catalysed by cytidine deaminase: RG540_CH43710.
- Deoxyuridine <=> dUMP. ATP + Deoxyuridine <=> ADP + dUMP (R02099, EC 2.7.1.21). Catalysed by thymidine kinase: RG540_CH25860.
- Deoxyuridine <=> dUMP. dUMP + H2O <=> Deoxyuridine + Orthophosphate (R02102, EC 3.1.3.5, 3.1.3.89). Catalysed by 5'/3'-nucleotidase: RG540_CH14940; 5'-nucleotidase: RG540_CH09900; 5'-nucleotidase / UDP-sugar diphosphatase: RG540_CH30720.
- Deoxyuridine <=> Uracil. Deoxyuridine + Orthophosphate <=> Uracil + 2-Deoxy-D-ribose 1-phosphate (R02484, EC 2.4.2.3, 2.4.2.4, 2.4.2.1). Catalysed by uridine phosphorylase: RG540_PA06260; thymidine phosphorylase: RG540_CH43740; purine-nucleoside phosphorylase: RG540_CH43720.
- (R)-Lactaldehyde <=> Methylglyoxal. (R)-Lactaldehyde + NAD+ <=> Methylglyoxal + NADH + H+ (R02527, EC 1.1.1.79). Catalysed by glyoxylate/hydroxypyruvate reductase: RG540_CH43510, RG540_PA08370.
- (R)-S-Lactoylglutathione <=> Methylglyoxal. (R)-S-Lactoylglutathione <=> Glutathione + Methylglyoxal (R02530, EC 4.4.1.5). Catalysed by lactoylglutathione lyase: RG540_CH08090, RG540_CH15490, RG540_PA00590.
- beta-D-Fructose 6-phosphate <=> alpha-D-Glucose 6-phosphate. alpha-D-Glucose 6-phosphate <=> beta-D-Fructose 6-phosphate (R02740, EC 5.3.1.9). Catalysed by glucose-6-phosphate isomerase: RG540_CH00850.
- 2-Deoxy-D-ribose 1-phosphate <=> 2-Deoxy-D-ribose 5-phosphate (R02749, EC 5.4.2.7). Catalysed by phosphopentomutase: RG540_CH43780, RG540_PA06290.
- 2-Deoxy-D-ribose 5-phosphate <=> D-Glyceraldehyde 3-phosphate. 2-Deoxy-D-ribose 5-phosphate <=> D-Glyceraldehyde 3-phosphate + Acetaldehyde (R01066, EC 4.1.2.4). Catalysed by deoxyribose-phosphate aldolase: RG540_CH43730.
- 2-Deoxy-D-ribose 5-phosphate <=> Deoxyribose. 2-Deoxy-D-ribose 5-phosphate + ADP <=> Deoxyribose + ATP (R02750, EC 2.7.1.15). Catalysed by ribokinase: RG540_CH00510, RG540_PA02700, RG540_PA02760.
- 3-Oxoacyl-[acyl-carrier protein] <=> (3R)-3-Hydroxyacyl-[acyl-carrier protein]. (3R)-3-Hydroxyacyl-[acyl-carrier protein] + NADP+ <=> 3-Oxoacyl-[acyl-carrier protein] + NADPH + H+ (R02767, EC 1.1.1.100). Catalysed by 3-oxoacyl-[acyl-carrier protein] reductase: RG540_CH09160, RG540_CH10450, RG540_CH23170, RG540_CH31640, RG540_PA04380, RG540_PA07030, RG540_PA11320, RG540_PA12010, RG540_PA15890.
- (3R)-3-Hydroxyacyl-[acyl-carrier protein] <=> trans-2,3-Dehydroacyl-[acyl-carrier protein]. (3R)-3-Hydroxyacyl-[acyl-carrier protein] <=> trans-2,3-Dehydroacyl-[acyl-carrier protein] + H2O (R10208, EC 4.2.1.59). Catalysed by 3-hydroxyacyl-[acyl-carrier protein] dehydratase / trans-2-decenoyl-[acyl-carrier protein] isomerase: RG540_CH42020; 3-hydroxyacyl-[acyl-carrier-protein] dehydratase: fabZ, RG540_CH20230.
- UDP-N-acetylmuramoyl-L-alanine <=> UDP-N-acetylmuramoyl-L-alanyl-D-glutamate. ATP + UDP-N-acetylmuramoyl-L-alanine + D-Glutamate <=> ADP + Orthophosphate + UDP-N-acetylmuramoyl-L-alanyl-D-glutamate (R02783, EC 6.3.2.9). Catalysed by UDP-N-acetylmuramoylalanine--D-glutamate ligase: RG540_CH21860.
- UDP-N-acetylmuramoyl-L-alanyl-gamma-D-glutamyl-L-lysine <=> UDPMurNAc(oyl-L-Ala-D-gamma-Glu-L-Lys-D-Ala-D-Ala). ATP + UDP-N-acetylmuramoyl-L-alanyl-gamma-D-glutamyl-L-lysine + D-Alanyl-D-alanine <=> ADP + Orthophosphate + UDPMurNAc(oyl-L-Ala-D-gamma-Glu-L-Lys-D-Ala-D-Ala) (R04573, EC 6.3.2.10). Catalysed by UDP-N-acetylmuramoyl-tripeptide--D-alanyl-D-alanine ligase: RG540_CH21880.
- UDPMurNAc(oyl-L-Ala-D-gamma-Glu-L-Lys-D-Ala-D-Ala) <=> MurAc(oyl-L-Ala-D-gamma-Glu-L-Lys-D-Ala-D-Ala)-diphospho-undecaprenol. UDPMurNAc(oyl-L-Ala-D-gamma-Glu-L-Lys-D-Ala-D-Ala) + di-trans,poly-cis-Undecaprenyl phosphate <=> UMP + MurAc(oyl-L-Ala-D-gamma-Glu-L-Lys-D-Ala-D-Ala)-diphospho-undecaprenol (R05629, EC 2.7.8.13). Catalysed by phospho-N-acetylmuramoyl-pentapeptide-transferase: RG540_CH21870.
- MurAc(oyl-L-Ala-D-gamma-Glu-L-Lys-D-Ala-D-Ala)-diphospho-undecaprenol <=> Undecaprenyl-diphospho-N-acetylmuramoyl-(N-acetylglucosamine)-L-alanyl-gamma-D-glutamyl-L-lysyl-D-alanyl-D-alanine. MurAc(oyl-L-Ala-D-gamma-Glu-L-Lys-D-Ala-D-Ala)-diphospho-undecaprenol + UDP-N-acetyl-alpha-D-glucosamine <=> Undecaprenyl-diphospho-N-acetylmuramoyl-(N-acetylglucosamine)-L-alanyl-gamma-D-glutamyl-L-lysyl-D-alanyl-D-alanine + UDP (R05662, EC 2.4.1.227). Catalysed by UDP-N-acetylglucosamine--N-acetylmuramyl-(pentapeptide) pyrophosphoryl-undecaprenol N-acetylglucosamine transferase: RG540_CH21840.
- XTP <=> Xanthosine 5'-phosphate. XTP + H2O <=> Xanthosine 5'-phosphate + Diphosphate (R02720, EC 3.6.1.66). Catalysed by XTP/dITP diphosphohydrolase: RG540_CH00050.
- 5-Hydroxyindoleacetaldehyde <=> Serotonin. Serotonin + H2O + Oxygen <=> 5-Hydroxyindoleacetaldehyde + Ammonia + Hydrogen peroxide (R02908, EC 1.4.3.4). Catalysed by monoamine oxidase: RG540_PA03170.
- Pantetheine <=> Pantetheine 4'-phosphate. ATP + Pantetheine <=> ADP + Pantetheine 4'-phosphate (R02971, EC 2.7.1.33). Catalysed by type I pantothenate kinase: RG540_CH40790.
- UDP-N-acetylmuramoyl-L-alanine <=> UDP-N-acetylmuramate. ATP + UDP-N-acetylmuramate + L-Alanine <=> ADP + Orthophosphate + UDP-N-acetylmuramoyl-L-alanine (R03193, EC 6.3.2.8). Catalysed by UDP-N-acetylmuramate--alanine ligase: RG540_CH21830.
- 4-Trimethylammoniobutanal <=> 4-Trimethylammoniobutanoate. 4-Trimethylammoniobutanal + NAD+ + H2O <=> 4-Trimethylammoniobutanoate + NADH + H+ (R03283, EC 1.2.1.3). Catalysed by aldehyde dehydrogenase (NAD+): RG540_CH19430, RG540_CH28640, RG540_PA08390.
- 2-Carboxy-2,5-dihydro-5-oxofuran-2-acetate <=> 3-Carboxy-cis,cis-muconate (R03307, EC 5.5.1.2). Catalysed by 3-carboxy-cis,cis-muconate cycloisomerase: RG540_CH19670, RG540_PA00620.
- 3-Carboxy-cis,cis-muconate <=> 3,4-Dihydroxybenzoate. 3,4-Dihydroxybenzoate + Oxygen <=> 3-Carboxy-cis,cis-muconate (R01631, EC 1.13.11.3). Catalysed by protocatechuate 3,4-dioxygenase, alpha subunit: RG540_PA00630; protocatechuate 3,4-dioxygenase, beta subunit: RG540_PA00640.
- 2-Carboxy-2,5-dihydro-5-oxofuran-2-acetate <=> 2-Oxo-2,3-dihydrofuran-5-acetate. 2-Carboxy-2,5-dihydro-5-oxofuran-2-acetate <=> 2-Oxo-2,3-dihydrofuran-5-acetate + CO2 (R03470, EC 4.1.1.44). Catalysed by 4-carboxymuconolactone decarboxylase: RG540_CH08120, RG540_PA00650.
- 2',3'-Cyclic AMP <=> 3'-AMP. 2',3'-Cyclic AMP + H2O <=> 3'-AMP (R03537, EC 3.1.4.16). Catalysed by 2',3'-cyclic-nucleotide 2'-phosphodiesterase / 3'-nucleotidase: RG540_CH14240; 2',3'-cyclic-nucleotide 2'-phosphodiesterase: RG540_CH30140.
- 3'-AMP <=> Adenosine. 3'-AMP + H2O <=> Adenosine + Orthophosphate (R01562, EC 3.1.3.6). Catalysed by 2',3'-cyclic-nucleotide 2'-phosphodiesterase / 3'-nucleotidase: RG540_CH14240; 5'/3'-nucleotidase: RG540_CH14940.
- 2',3'-Cyclic UMP <=> 3'-UMP. 2',3'-Cyclic UMP + H2O <=> 3'-UMP (R03538, EC 3.1.4.16). Catalysed by 2',3'-cyclic-nucleotide 2'-phosphodiesterase / 3'-nucleotidase: RG540_CH14240; 2',3'-cyclic-nucleotide 2'-phosphodiesterase: RG540_CH30140.
- 3'-UMP <=> Uridine. 3'-UMP + H2O <=> Uridine + Orthophosphate (R01877, EC 3.1.3.6). Catalysed by 2',3'-cyclic-nucleotide 2'-phosphodiesterase / 3'-nucleotidase: RG540_CH14240; 5'/3'-nucleotidase: RG540_CH14940.
- Carbamate <=> Carbamoyl phosphate. ATP + Carbamate <=> ADP + Carbamoyl phosphate (R01395, EC 6.3.5.5). Catalysed by carbamoyl-phosphate synthase large subunit: RG540_CH24720; carbamoyl-phosphate synthase small subunit: RG540_CH24590.
- L-Selenocysteine <=> L-Alanine + Hydrogen selenide. L-Selenocysteine + Reduced acceptor <=> Hydrogen selenide + L-Alanine + Acceptor (R03599, EC 4.4.1.16). Catalysed by cysteine desulfurase / selenocysteine lyase: RG540_CH17680, RG540_PA10950.
- 2-Dehydro-3-deoxy-L-fuconate <=> L-Fuconate. L-Fuconate <=> 2-Dehydro-3-deoxy-L-fuconate + H2O (R03688, EC 4.2.1.68). Catalysed by L-fuconate dehydratase: RG540_PA05010.
- Aminoacetone <=> Methylglyoxal. Aminoacetone + H2O + Oxygen <=> Methylglyoxal + Ammonia + Hydrogen peroxide (R02529, EC 1.4.3.4). Catalysed by monoamine oxidase: RG540_PA03170.
- Phylloquinone <=> Phylloquinol. Phylloquinone + NADH + H+ <=> Phylloquinol + NAD+ (R03816, EC 1.6.5.2). Catalysed by NAD(P)H dehydrogenase (quinone): RG540_CH04360, RG540_CH28580, RG540_CH44540; NAD(P)H dehydrogenase (quinone): wrbA, RG540_CH19190; NAD(P)H dehydrogenase (quinone): ytfG, RG540_PA05370, RG540_PA07070.
- Glutaminyl-tRNA <=> L-Glutamyl-tRNA(Gln). Glutaminyl-tRNA + L-Glutamate + Orthophosphate + ADP <=> L-Glutamyl-tRNA(Gln) + L-Glutamine + ATP + H2O (R03905, EC 6.3.5.7). Catalysed by aspartyl-tRNA(Asn)/glutamyl-tRNA(Gln) amidotransferase subunit A: RG540_CH12560, RG540_CH29020, RG540_CH32580; aspartyl-tRNA(Asn)/glutamyl-tRNA(Gln) amidotransferase subunit B: RG540_CH12630; aspartyl-tRNA(Asn)/glutamyl-tRNA(Gln) amidotransferase subunit C: RG540_CH12550.
- 2',3'-Cyclic CMP <=> 3'-CMP. 2',3'-Cyclic CMP + H2O <=> 3'-CMP (R03929, EC 3.1.4.16). Catalysed by 2',3'-cyclic-nucleotide 2'-phosphodiesterase / 3'-nucleotidase: RG540_CH14240; 2',3'-cyclic-nucleotide 2'-phosphodiesterase: RG540_CH30140.
- 3'-CMP <=> Cytidine. 3'-CMP + H2O <=> Cytidine + Orthophosphate (R02370, EC 3.1.3.6). Catalysed by 2',3'-cyclic-nucleotide 2'-phosphodiesterase / 3'-nucleotidase: RG540_CH14240; 5'/3'-nucleotidase: RG540_CH14940.
- 3-Hydroxyisovaleryl-CoA <=> 3-Methylcrotonyl-CoA. 3-Hydroxyisovaleryl-CoA <=> 3-Methylcrotonyl-CoA + H2O (R04137, EC 4.2.1.17). Catalysed by enoyl-CoA hydratase: RG540_CH45370; 3-hydroxyacyl-CoA dehydrogenase / enoyl-CoA hydratase / 3-hydroxybutyryl-CoA epimerase: RG540_PA04880.
- alpha-D-Galactosyl-(1->4)-beta-D-galactosyl-(1->4)-beta-D-glucosyl-(1<->1)-ceramide <=> Lactosylceramide. alpha-D-Galactosyl-(1->4)-beta-D-galactosyl-(1->4)-beta-D-glucosyl-(1<->1)-ceramide + H2O <=> D-Galactose + Lactosylceramide (R03618, EC 3.2.1.22). Catalysed by alpha-galactosidase: RG540_PA16350, RG540_PA16400.
- (2S,3S)-3-Hydroxy-2-methylbutanoyl-CoA <=> 2-Methylacetoacetyl-CoA. (2S,3S)-3-Hydroxy-2-methylbutanoyl-CoA + NAD+ <=> 2-Methylacetoacetyl-CoA + NADH + H+ (R04203, EC 1.1.1.35). Catalysed by 3-hydroxyacyl-CoA dehydrogenase / enoyl-CoA hydratase / 3-hydroxybutyryl-CoA epimerase: RG540_PA04880.
- (2S,3S)-3-Hydroxy-2-methylbutanoyl-CoA <=> 2-Methylbut-2-enoyl-CoA. (2S,3S)-3-Hydroxy-2-methylbutanoyl-CoA <=> 2-Methylbut-2-enoyl-CoA + H2O (R04204, EC 4.2.1.17). Catalysed by enoyl-CoA hydratase: RG540_CH45370; 3-hydroxyacyl-CoA dehydrogenase / enoyl-CoA hydratase / 3-hydroxybutyryl-CoA epimerase: RG540_PA04880.
- 2-Methylbut-2-enoyl-CoA <=> (S)-2-Methylbutanoyl-CoA. (S)-2-Methylbutanoyl-CoA + Acceptor <=> 2-Methylbut-2-enoyl-CoA + Reduced acceptor (R03172, EC 1.3.8.7). Catalysed by acyl-CoA dehydrogenase: RG540_CH38940, RG540_CH39340.
- 2-Pyrone-4,6-dicarboxylate <=> (1E)-4-Oxobut-1-ene-1,2,4-tricarboxylate. 2-Pyrone-4,6-dicarboxylate + H2O <=> (1E)-4-Oxobut-1-ene-1,2,4-tricarboxylate (R04277, EC 3.1.1.57). Catalysed by 2-pyrone-4,6-dicarboxylate lactonase: RG540_CH44040.
- (1E)-4-Oxobut-1-ene-1,2,4-tricarboxylate <=> (1E,3E)-4-Hydroxybuta-1,3-diene-1,2,4-tricarboxylate (R07839, EC 5.3.2.8). Catalysed by 4-oxalomesaconate tautomerase: RG540_CH38480.
- O-1-Alk-1-enyl-2-acyl-sn-glycero-3-phosphoethanolamine <=> 2-Acyl-1-(1-alkenyl)-sn-glycero-3-phosphate. O-1-Alk-1-enyl-2-acyl-sn-glycero-3-phosphoethanolamine + H2O <=> 2-Acyl-1-(1-alkenyl)-sn-glycero-3-phosphate + Ethanolamine (R07385, EC 3.1.4.4). Catalysed by phospholipase D1/2: RG540_CH33560.
- 4-Carboxy-4-hydroxy-2-oxoadipate <=> (1E)-4-Oxobut-1-ene-1,2,4-tricarboxylate. 4-Carboxy-4-hydroxy-2-oxoadipate <=> (1E)-4-Oxobut-1-ene-1,2,4-tricarboxylate + H2O (R04478, EC 4.2.1.83). Catalysed by 4-oxalomesaconate hydratase: RG540_CH38500.
- Phenylpropanoate <=> cis-3-(Carboxy-ethyl)-3,5-cyclo-hexadiene-1,2-diol. Phenylpropanoate + Oxygen + NADH + H+ <=> cis-3-(Carboxy-ethyl)-3,5-cyclo-hexadiene-1,2-diol + NAD+ (R06782, EC 1.14.12.19). Catalysed by 3-phenylpropionate/trans-cinnamate dioxygenase ferredoxin reductase component: RG540_CH09480, RG540_PA03920, mocF; 3-phenylpropionate/trans-cinnamate dioxygenase ferredoxin component: RG540_PA06900.
- 5-Hydroxyindoleacetaldehyde <=> 5-Hydroxyindoleacetate. 5-Hydroxyindoleacetaldehyde + NAD+ + H2O <=> 5-Hydroxyindoleacetate + H+ + NADH (R04903, EC 1.2.1.3). Catalysed by aldehyde dehydrogenase (NAD+): RG540_CH19430, RG540_CH28640, RG540_PA08390.
- 5-Hydroxykynurenamine <=> 4,6-Dihydroxyquinoline. 5-Hydroxykynurenamine + H2O + Oxygen <=> 4,6-Dihydroxyquinoline + Ammonia + Hydrogen peroxide + H2O (R04908, EC 1.4.3.4). Catalysed by monoamine oxidase: RG540_PA03170.
- L-Selenocystathionine <=> Selenohomocysteine. L-Selenocystathionine + H2O <=> Selenohomocysteine + Ammonia + Pyruvate (R04941, EC 4.4.1.13). Catalysed by cysteine-S-conjugate beta-lyase: RG540_CH15620; cysteine-S-conjugate beta-lyase: RG540_CH35010.
- Selenohomocysteine <=> L-Selenomethionine. Selenohomocysteine + 5-Methyltetrahydropteroyltri-L-glutamate <=> L-Selenomethionine + Tetrahydropteroyltri-L-glutamate (R09365, EC 2.1.1.13, 2.1.1.14). Catalysed by 5-methyltetrahydrofolate--homocysteine methyltransferase: RG540_CH20290, RG540_CH20400, RG540_CH22330; 5-methyltetrahydropteroyltriglutamate--homocysteine methyltransferase: RG540_CH00970.
- L-Selenomethionine <=> Methaneselenol. L-Selenomethionine + H2O <=> Methaneselenol + Ammonia + 2-Oxobutanoate (R04770, EC 4.4.1.11). Catalysed by methionine-gamma-lyase: RG540_PA04990.
- L-Selenomethionine <=> Selenomethionyl-tRNA(Met). ATP + L-Selenomethionine + tRNA(Met) <=> AMP + Diphosphate + Selenomethionyl-tRNA(Met) (R04773, EC 6.1.1.10). Catalysed by methionyl-tRNA synthetase: RG540_CH18360.
- 2',3'-Cyclic GMP <=> Guanosine 3'-phosphate. 2',3'-Cyclic GMP + H2O <=> Guanosine 3'-phosphate (R05135, EC 3.1.4.16). Catalysed by 2',3'-cyclic-nucleotide 2'-phosphodiesterase / 3'-nucleotidase: RG540_CH14240; 2',3'-cyclic-nucleotide 2'-phosphodiesterase: RG540_CH30140.
- Guanosine 3'-phosphate <=> Guanosine. Guanosine 3'-phosphate + H2O <=> Guanosine + Orthophosphate (R02148, EC 3.1.3.6). Catalysed by 2',3'-cyclic-nucleotide 2'-phosphodiesterase / 3'-nucleotidase: RG540_CH14240; 5'/3'-nucleotidase: RG540_CH14940.
- trans-3-Chloroacrylic acid <=> trans-3-Chloroallyl aldehyde. trans-3-Chloroallyl aldehyde + H2O <=> trans-3-Chloroacrylic acid + 2 H+ (R05237, EC 1.2.1.3). Catalysed by aldehyde dehydrogenase (NAD+): RG540_CH19430, RG540_CH28640, RG540_PA08390.
- trans-3-Chloroallyl aldehyde <=> trans-3-Chloro-2-propene-1-ol. trans-3-Chloro-2-propene-1-ol + NAD+ <=> trans-3-Chloroallyl aldehyde + NADH + H+ (R05233, EC 1.1.1.1). Catalysed by alcohol dehydrogenase: RG540_CH24490; S-(hydroxymethyl)glutathione dehydrogenase / alcohol dehydrogenase: RG540_CH18970; alcohol dehydrogenase, propanol-preferring: RG540_CH02840, RG540_PA02040.
- cis-3-Chloroacrylic acid <=> cis-3-Chloroallyl aldehyde. cis-3-Chloroallyl aldehyde + H2O <=> cis-3-Chloroacrylic acid + 2 H+ (R05238, EC 1.2.1.3). Catalysed by aldehyde dehydrogenase (NAD+): RG540_CH19430, RG540_CH28640, RG540_PA08390.
- cis-3-Chloroallyl aldehyde <=> cis-3-Chloro-2-propene-1-ol. cis-3-Chloro-2-propene-1-ol + NAD+ <=> cis-3-Chloroallyl aldehyde + NADH + H+ (R05234, EC 1.1.1.1). Catalysed by alcohol dehydrogenase: RG540_CH24490; S-(hydroxymethyl)glutathione dehydrogenase / alcohol dehydrogenase: RG540_CH18970; alcohol dehydrogenase, propanol-preferring: RG540_CH02840, RG540_PA02040.
- Chloroacetic acid <=> Chloroacetaldehyde. Chloroacetaldehyde + NAD+ + H2O <=> Chloroacetic acid + NADH + H+ (R05286, EC 1.2.1.3). Catalysed by aldehyde dehydrogenase (NAD+): RG540_CH19430, RG540_CH28640, RG540_PA08390.
- Chloroacetic acid <=> Glycolate. Chloroacetic acid + H2O <=> Glycolate + Hydrochloric acid (R05287, EC 3.8.1.2, 3.8.1.3). Catalysed by 2-haloacid dehalogenase: RG540_CH06050, RG540_PA08430; haloacetate dehalogenase: RG540_PA06950.
- cis-2-Chloro-4-carboxymethylenebut-2-en-1,4-olide <=> 2-Chloromaleylacetate. cis-2-Chloro-4-carboxymethylenebut-2-en-1,4-olide + H2O <=> 2-Chloromaleylacetate (R05511, EC 3.1.1.45). Catalysed by carboxymethylenebutenolidase: RG540_CH03140, RG540_CH30110.
- 4-Chlorocatechol <=> 5-Chloro-2-hydroxymuconic semialdehyde. 4-Chlorocatechol + Oxygen <=> 5-Chloro-2-hydroxymuconic semialdehyde (R05406, EC 1.13.11.2). Catalysed by catechol 2,3-dioxygenase: RG540_CH07910.
- Cyanuric acid <=> 1-Carboxybiuret. Cyanuric acid + H2O <=> 1-Carboxybiuret (R12332, EC 3.5.2.15). Catalysed by cyanuric acid amidohydrolase: RG540_CH22560.
- Biuret <=> Urea-1-carboxylate. Biuret + H2O <=> Urea-1-carboxylate + Ammonia (R05563, EC 3.5.1.84). Catalysed by biuret amidohydrolase: RG540_CH22550, RG540_CH22580.
- Cobalt-precorrin 3 <=> Cobalt-precorrin 4. Cobalt-precorrin 3 + S-Adenosyl-L-methionine <=> Cobalt-precorrin 4 + S-Adenosyl-L-homocysteine (R05809, EC 2.1.1.131). Catalysed by precorrin-3B C17-methyltransferase / cobalt-factor III methyltransferase: RG540_CH39590.
- L-Allothreonine <=> Glycine. L-Allothreonine <=> Glycine + Acetaldehyde (R06171, EC 4.1.2.48). Catalysed by threonine aldolase: RG540_CH30860.
- (R,R)-Tartaric acid <=> 2-Hydroxy-3-oxosuccinate. (R,R)-Tartaric acid + NAD+ <=> 2-Hydroxy-3-oxosuccinate + NADH + H+ (R06180, EC 1.1.1.93). Catalysed by tartrate dehydrogenase/decarboxylase / D-malate dehydrogenase: RG540_CH19350, RG540_PA08400.
- 4-Fluoromuconolactone <=> 2-Maleylacetate. 4-Fluoromuconolactone + H2O <=> 2-Maleylacetate + Hydrofluoric acid (R08121, EC 3.1.1.45). Catalysed by carboxymethylenebutenolidase: RG540_CH03140, RG540_CH30110.
- 1D-chiro-Inositol <=> 1-Keto-D-chiro-inositol. 1D-chiro-Inositol + NAD+ <=> 1-Keto-D-chiro-inositol + NADH + H+ (R09951, EC 1.1.1.369). Catalysed by myo-inositol 2-dehydrogenase / D-chiro-inositol 1-dehydrogenase: RG540_CH29400, RG540_PA14310, RG540_PA16110.
- 1-Keto-D-chiro-inositol <=> 2,4,6/3,5-Pentahydroxycyclohexanone (R09952, EC 5.3.99.11). Catalysed by 2-keto-myo-inositol isomerase: RG540_PA06870.
- Linamarin <=> Acetone cyanohydrin. Linamarin + H2O <=> Acetone cyanohydrin + beta-D-Glucose (R10040, EC 3.2.1.21). Catalysed by beta-glucosidase: RG540_PA07400, RG540_PA07410; beta-glucosidase: RG540_CH31920.
- Biotin sulfoxide <=> Biotin. Biotin sulfoxide + NADPH + H+ <=> Biotin + NADP+ + H2O (R10127, EC 1.-.-.-). Catalysed by biotin/methionine sulfoxide reductase: bISC (RG540_PA06450), bISC (RG540_PA11300).
- 2-Dehydro-3-deoxy-L-fuconate <=> 2,4-Diketo-3-deoxy-L-fuconate. 2-Dehydro-3-deoxy-L-fuconate + NAD+ <=> 2,4-Diketo-3-deoxy-L-fuconate + NADH + H+ (R10690, EC 1.1.1.434). Catalysed by 2-dehydro-3-deoxy-L-fuconate 4-dehydrogenase: RG540_PA05020.
- Propane-1,2-diol <=> Hydroxyacetone. Propane-1,2-diol + NAD+ <=> Hydroxyacetone + NADH + H+ (R10717, EC 1.1.1.6). Catalysed by glycerol dehydrogenase: RG540_PA02090.
- (S)-2-Aminobutanoate <=> 2-Oxobutanoate. (S)-2-Aminobutanoate + 2-Oxoglutarate <=> 2-Oxobutanoate + L-Glutamate (R10991, EC 2.6.1.42). Catalysed by branched-chain amino acid aminotransferase: RG540_CH07590.
- (S)-2-Aminobutanoate <=> gamma-L-Glutamyl-L-2-aminobutyrate. ATP + L-Glutamate + (S)-2-Aminobutanoate <=> ADP + Orthophosphate + gamma-L-Glutamyl-L-2-aminobutyrate (R10993, EC 6.3.2.2). Catalysed by glutamate---cysteine ligase: RG540_CH03190.
- gamma-L-Glutamyl-L-2-aminobutyrate <=> Ophthalmate. ATP + gamma-L-Glutamyl-L-2-aminobutyrate + Glycine <=> ADP + Orthophosphate + Ophthalmate (R10994, EC 6.3.2.3). Catalysed by glutathione synthase: RG540_CH45160.
- Isomaltose <=> D-Glucose. Isomaltose + H2O <=> alpha-D-Glucose + D-Glucose (R01718, EC 3.2.1.10). Catalysed by oligo-1,6-glucosidase: RG540_PA01570.
- H. pylori KDO2-lipid IVA <=> Stearoyl-KDO2-lipid IVA. Octadecanoyl-[acyl-carrier protein] + H. pylori KDO2-lipid IVA <=> Stearoyl-KDO2-lipid IVA + Acyl-carrier protein (R12193, EC 2.3.1.-). Catalysed by Kdo2-lipid IVA lauroyltransferase/acyltransferase: RG540_CH20190.
- Acyl-[acyl-carrier protein] <=> Acyl phosphate. Acyl-[acyl-carrier protein] + Orthophosphate <=> Acyl phosphate + Acyl-carrier protein (R12240, EC 2.3.1.274). Catalysed by phosphate acyltransferase: RG540_CH11390.
- Daidzin <=> Daidzein. Daidzin + H2O <=> Daidzein + beta-D-Glucose (R13051, EC 3.2.1.21). Catalysed by beta-glucosidase: RG540_PA07400, RG540_PA07410; beta-glucosidase: RG540_CH31920.
- Acyl-[acyl-carrier protein] + Malonyl-[acyl-carrier protein] <=> 3-Oxoacyl-[acyl-carrier protein] + CO2 + Acyl-carrier protein (R02768, EC 2.3.1.179, 2.3.1.41). Catalysed by 3-oxoacyl-[acyl-carrier-protein] synthase I: RG540_CH42010; 3-oxoacyl-[acyl-carrier-protein] synthase II: RG540_CH10470, RG540_CH20210, RG540_CH20220, RG540_CH22790.

Other genes on the map
- RG540_CH41350: Cytochrome c oxidase, cbb3-type, subunit I [K00404; EC 7.1.1.9]
- RG540_CH41360: Cytochrome c oxidase, cbb3-type, subunit II [K00405]
- RG540_CH41380: Cbb3-type cytochrome c oxidase subunit [K00406]
- RG540_CH41370: Hypothetical protein [K00407]
- RG540_CH25310: Ubiquinol-cytochrome c reductase iron-sulfur subunit [K00411; EC 7.1.1.8]
- RG540_CH25300: Ubiquinol-cytochrome-c reductase [K00412]
- RG540_CH25290: Cytochrome c1 [K00413]
- RG540_CH04570: F-ATPase subunit 6 [K02108]
- RG540_CH04590: ATPase subunit I 2 [K02109]
- RG540_CH04600: ATPase subunit I 2 [K02109]
- RG540_CH04580: H+transporting two-sector ATPase C subunit [K02110]
- RG540_CH36540: F-ATPase subunit alpha [K02111; EC 7.1.2.2, 7.2.2.1]
- betA (RG540_CH36520): F-ATPase subunit BetA [K02112; EC 7.1.2.2, 7.2.2.1]
- RG540_CH36550: F-type ATPase subunit delta [K02113]
- RG540_CH36510: F-ATPase epsilon subunit [K02114]
- RG540_CH36530: ATP synthase F1 sector gamma subunit [K02115]
- ctaG (RG540_CH05650): Cytochrome c oxidase assembly protein CtaG [K02258]
- RG540_CH05620: Cytochrome aa3 subunit 1 [K02274; EC 7.1.1.9]
- RG540_PA15120: Cytochrome c oxidase, subunit I [K02274; EC 7.1.1.9]
- RG540_CH05610: Cytochrome c oxidase, subunit II [K02275; EC 7.1.1.9]
- RG540_CH24360: Cytochrome c oxidase, subunit II [K02275; EC 7.1.1.9]
- RG540_PA15110: Alternative Cytochrome c oxidase subunit 2 (Alternativecytochrome c oxidase polypeptide II) (Cytochrome BB3 subunit 2)(Oxidase BB(3) subunit 2) [K02275; EC 7.1.1.9]
- RG540_CH05660: Cytochrome c oxidase, aa3-type, subunit III [K02276; EC 7.1.1.9]
- RG540_PA15130: Cytochrome c oxidase, subunit III [K02276; EC 7.1.1.9]
- RG540_PA15140: Cytochrome c oxidase, subunit III [K02276; EC 7.1.1.9]
- RG540_PA15150: Putative small integral membrane protein [K02277; EC 7.1.1.9]
- RG540_PA03090: Cytochrome o ubiquinol oxidase, subunit III [K02299]
- RG540_PA03080: Cytochrome o ubiquinol oxidase subunit IV [K02300]
- RG540_PA02640: RbsD or FucU transport [K02431; EC 5.1.3.29]
- RG540_PA02690: RbsD or FucU transport [K02431; EC 5.1.3.29]
- RG540_CH05330: Glucosamine-6-phosphate deaminase [K02564; EC 3.5.99.6]
- RG540_CH21900: Peptidoglycan glycosyltransferase [K03587; EC 3.4.16.4]
- RG540_CH32330: Peptidoglycan glycosyltransferase [K03587; EC 3.4.16.4]
- RG540_CH38030: Monofunctional biosynthetic peptidoglycan transglycosylase [K03814; EC 2.4.99.28]
- RG540_CH28950: NADH dehydrogenase, FAD-containing subunit [K03885; EC 1.6.5.9]
- RG540_CH08460: Penicillin-binding protein, 1A family [K05366; EC 2.4.99.28, 3.4.16.4]
- RG540_CH12750: Penicillin-binding protein 1A [K05366; EC 2.4.99.28, 3.4.16.4]
- RG540_CH24250: Putative penicillin-binding protein pbpC/mrcB-like [K05366; EC 2.4.99.28, 3.4.16.4]
- RG540_CH43030: Penicillin-binding protein, 1A family [K05366; EC 2.4.99.28, 3.4.16.4]
- RG540_CH38290: Penicillin-binding protein 1C [K05367; EC 2.4.99.28]
- RG540_CH18330: Serine-type D-Ala-D-Ala carboxypeptidase [K07258; EC 3.4.16.4]
- RG540_CH26380: D-alanyl-D-alanine carboxypeptidase [K07258; EC 3.4.16.4]
- RG540_CH42860: Cytochrome c, membrane-bound [K08738]
- RG540_PA15100: Cytochrome c2 [K08738]
- RG540_CH34500: Hypothetical protein [K14340; EC 2.4.1.-]
- RG540_CH22690: Aminomethyltransferase [K15066; EC 2.1.1.341]
- RG540_CH38450: Aminomethyltransferase [K15066; EC 2.1.1.341]
- RG540_PA15060: Aminomethyltransferase [K15066; EC 2.1.1.341]
- RG540_CH24350: Cytochrome c oxidase, subunit I [K15408; EC 7.1.1.9]
- yihQ (RG540_CH34090): Alpha-glucosidase YihQ [K15922; EC 3.2.1.199]
- yihS (RG540_CH22340): Aldose-ketose isomerase YihS [K18479; EC 5.3.1.31]
- RG540_PA05930: Peptidase C45 acyl-coenzyme A:6-aminopenicillanic acid acyl-transferase [K19200]
- RG540_CH34110: Alkanesulfonate monooxygenase [K26058; EC 1.14.14.181]

The pathway described above: Metabolic pathways - Neorhizobium galegae bv. orientalis HAMBI 540
KEGG pathway ngg01100

Modules complete in this genome
- Valine/isoleucine biosynthesis, pyruvate => valine / 2-oxobutanoate => isoleucine (M00019)
- Serine biosynthesis, glycerate-3P => serine (M00020)
- Cysteine biosynthesis, serine => cysteine (M00021)
- Shikimate pathway, phosphoenolpyruvate + erythrose-4P => chorismate (M00022)
- Tryptophan biosynthesis, chorismate => tryptophan (M00023)
- Tetrahydrofolate biosynthesis, GTP => THF (M00126)
- Histidine biosynthesis, PRPP => histidine (M00026)
- Ornithine biosynthesis, glutamate => ornithine (M00028)
- Pyrimidine degradation, uracil => beta-alanine, thymine => 3-aminoisobutanoate (M00046)
- De novo purine biosynthesis, PRPP + glutamine => IMP (M00048)
- Adenine ribonucleotide biosynthesis, IMP => ADP,ATP (M00049)
- Guanine ribonucleotide biosynthesis, IMP => GDP,GTP (M00050)
- Pyrimidine ribonucleotide biosynthesis, UMP => UDP/UTP,CDP/CTP (M00052)
- Cytochrome c oxidase, cbb3-type (M00156)
- Polyamine biosynthesis, arginine => ornithine => putrescine (M00134)
- Leucine degradation, leucine => acetoacetate + acetyl-CoA (M00036)
- beta-Oxidation, acyl-CoA synthesis (M00086)
- C1-unit interconversion, prokaryotes (M00140)
- Histidine degradation, histidine => N-formiminoglutamate => glutamate (M00045)
- NADH:quinone oxidoreductase, prokaryotes (M00144)
- Succinate dehydrogenase, prokaryotes (M00149)
- Citrate cycle, first carbon oxidation, oxaloacetate => 2-oxoglutarate (M00010)
- Citrate cycle, second carbon oxidation, 2-oxoglutarate => oxaloacetate (M00011)
- Glyoxylate cycle (M00012)
- Glycolysis, core module involving three-carbon compounds (M00002)
- Pentose phosphate pathway (Pentose phosphate cycle) (M00004)
- PRPP biosynthesis, ribose-5P => PRPP (M00005)
- Pentose phosphate pathway, oxidative phase, glucose-6P => ribulose-5P (M00006)
- NAD biosynthesis, aspartate => quinolinate => NAD (M00115)
- Glutathione biosynthesis, glutamate => glutathione (M00118)
- Pentose phosphate pathway, non-oxidative phase, fructose-6P => ribose-5P (M00007)
- Entner-Doudoroff pathway, glucose-6P => glyceraldehyde-3P + pyruvate (M00008)
- Citrate cycle (TCA cycle, Krebs cycle) (M00009)
- Proline biosynthesis, glutamate => proline (M00015)
- Lysine biosynthesis, succinyl-DAP pathway, aspartate => lysine (M00016)
- Threonine biosynthesis, aspartate => homoserine => threonine (M00018)
- Coenzyme A biosynthesis, pantothenate => CoA (M00120)
- Propanoyl-CoA metabolism, propanoyl-CoA => succinyl-CoA (M00741)
- Cytochrome bc1 complex respiratory unit (M00151)
- Cytochrome c oxidase, prokaryotes (M00155)
- UDP-Glc biosynthesis, Glc => UDP-Glc (M00549)
- Galactonate degradation, De Ley-Doudoroff pathway, galactonate => glycerate-3P (M00552)
- Betaine biosynthesis, choline => betaine (M00555)
- Glycine cleavage system (M00621)
- Cytochrome o ubiquinol oxidase (M00417)
- Assimilatory nitrate reduction, nitrate => ammonia (M00531)
- Trehalose biosynthesis, D-glucose-1P => trehalose (M00565)
- Isoleucine biosynthesis, threonine => 2-oxobutanoate => isoleucine (M00570)
- F-type ATPase, prokaryotes and chloroplasts (M00157)
- Phosphate acetyltransferase-acetate kinase pathway, acetyl-CoA => acetate (M00579)
- Leucine biosynthesis, 2-oxoisovalerate => 2-oxoisocaproate (M00432)
- Fatty acid biosynthesis, initiation (M00082)
- Fatty acid biosynthesis, elongation (M00083)
- Pyruvate oxidation, pyruvate => acetyl-CoA (M00307)
- Phosphatidylcholine (PC) biosynthesis, PE => PC (M00091)
- Phosphatidylethanolamine (PE) biosynthesis, PA => PS => PE (M00093)
- CAM (Crassulacean acid metabolism), light (M00169)
- Nitrogen fixation, nitrogen => ammonia (M00175)
- Arginine biosynthesis, ornithine => arginine (M00844)
- Glycogen degradation, glycogen => glucose-6P (M00855)
- dTDP-L-Rha biosynthesis, Glc-1P => dTDP-L-Rha (M00793)
- Glycogen biosynthesis, glucose-1P => glycogen/starch (M00854)
- Lipoic acid biosynthesis, plants and bacteria, octanoyl-ACP => dihydrolipoyl-E2/H (M00881)
- Molybdenum cofactor biosynthesis, GTP => molybdenum cofactor (M00880)
- Betaine degradation, bacteria, betaine => pyruvate (M00975)
- Proline degradation, proline => glutamate (M00970)
- Guanine ribonucleotide degradation, GMP => Urate (M00959)
- UDP-GlcNAc biosynthesis, prokaryotes, Fru-6P => UDP-GlcNAc (M00909)
- Adenine ribonucleotide degradation, AMP => Urate (M00958)
- Ectoine degradation, ectoine => aspartate (M00919)
- Thiamine salvage pathway, HMP/HET => TMP (M00899)
- UDP-MurNAc biosynthesis, Fru-6P => UDP-MurNAc (M00995)
- GDP-L-Fuc biosynthesis, GDP-Man => GDP-L-Fuc (M01016)
- UDP-GlcA/GalA biosynthesis, UDP-Glc => UDP-GlcA => UDP-GalA (M00999)
- GDP-Man biosynthesis, Fru-6P => GDP-Man (M01000)

Related pathways
- Glycolysis / Gluconeogenesis; Citrate cycle (TCA cycle); Pentose phosphate pathway; Pentose and glucuronate interconversions; Fructose and mannose metabolism; Galactose metabolism; Ascorbate and aldarate metabolism; Fatty acid biosynthesis; Fatty acid degradation; Ubiquinone and other terpenoid-quinone biosynthesis; Oxidative phosphorylation; Arginine biosynthesis; Purine metabolism; Pyrimidine metabolism; Alanine, aspartate and glutamate metabolism; Glycine, serine and threonine metabolism; Monobactam biosynthesis; Cysteine and methionine metabolism; Valine, leucine and isoleucine degradation; Valine, leucine and isoleucine biosynthesis; Lysine biosynthesis; Lysine degradation; Penicillin and cephalosporin biosynthesis; Arginine and proline metabolism; Carbapenem biosynthesis; Histidine metabolism; Tyrosine metabolism; Phenylalanine metabolism; Chlorocyclohexane and chlorobenzene degradation; Benzoate degradation; Fluorobenzoate degradation; Tryptophan metabolism; Phenylalanine, tyrosine and tryptophan biosynthesis; Novobiocin biosynthesis; Phenazine biosynthesis; beta-Alanine metabolism; Taurine and hypotaurine metabolism; Phosphonate and phosphinate metabolism; Selenocompound metabolism; Cyanoamino acid metabolism; D-Amino acid metabolism; Glutathione metabolism; Starch and sucrose metabolism; Other glycan degradation; Amino sugar and nucleotide sugar metabolism; Streptomycin biosynthesis; Polyketide sugar unit biosynthesis; Acarbose and validamycin biosynthesis; Lipopolysaccharide biosynthesis; O-Antigen nucleotide sugar biosynthesis; Exopolysaccharide biosynthesis; Peptidoglycan biosynthesis; Teichoic acid biosynthesis; Glycerolipid metabolism; Inositol phosphate metabolism; Glycerophospholipid metabolism; Sphingolipid metabolism; Pyruvate metabolism; Dioxin degradation; Xylene degradation; Toluene degradation; Polycyclic aromatic hydrocarbon degradation; Chloroalkane and chloroalkene degradation; Naphthalene degradation; Aminobenzoate degradation; Glyoxylate and dicarboxylate metabolism; Nitrotoluene degradation; Propanoate metabolism; Styrene degradation; Butanoate metabolism; C5-Branched dibasic acid metabolism; One carbon pool by folate; Methane metabolism; Thiamine metabolism; Riboflavin metabolism; Vitamin B6 metabolism; Nicotinate and nicotinamide metabolism; Pantothenate and CoA biosynthesis; Biotin metabolism; Lipoic acid metabolism; Folate biosynthesis; Atrazine degradation; Porphyrin metabolism; Terpenoid backbone biosynthesis; Carotenoid biosynthesis; Pinene, camphor and geraniol degradation; Nitrogen metabolism; Sulfur metabolism; Caprolactam degradation; Degradation of flavonoids; Biosynthesis of various alkaloids; Biosynthesis of various plant secondary metabolites; Biosynthesis of unsaturated fatty acids
